Nitrogen metabolism in an organism or community that the file does not name
Subsystem of I2R16 (sirno/misosoup), a genome-scale metabolic model of an organism or community that the file does not name. It holds 8 reactions and 6 genes.
The model file names no subsystems; reactions are grouped by the subsystem or pathway that their identifiers have in BiGG, VMH, KEGG or MetaCyc, so a group may be only a fragment of its pathway.

1. Agmatine deaminase, EC 3.5.3.12
   Agmatine + H2O → H+ + Ammonium + N-Carbamoylputrescine  (cytosol)
   Genes: SEED_fig_6666666_304747_peg_3007

2. N-carbamoylputrescine amidohydrolase
   2 H+ + 2 H2O + N-Carbamoylputrescine → Bicarbonate + Ammonium + Putrescine  (cytosol)
   Genes: SEED_fig_6666666_304747_peg_3006

3. Cyanate aminohydrolase, EC 4.2.1.104
   Cyanate + 3 H+ + Bicarbonate → 2 CO2 + Ammonium  (cytosol)
   Genes: SEED_fig_6666666_304747_peg_2292

4. Allantoinase, EC 3.5.2.5
   Allantoin + H2O → Allantoate + H+  (cytosol)
   Genes: SEED_fig_6666666_304747_peg_1507

5. Carboxylic acid dissociation
   CO2 + H2O ⇌ Carbonic acid  (cytosol)
   Genes: SEED_fig_6666666_304747_peg_1242

6. Ferredoxin-nitrate reductase, EC 1.7.7.2
   2 H+ + Nitrate + 2 Reduced ferredoxin → H2O + Nitrite + 2 Oxidized ferredoxin  (cytosol)
   Genes: SEED_fig_6666666_304747_peg_2198

7. Nitrate reductase (Cytochrome c) periplasmic
   4 H+ [cytosol] + Nitrate [cytosol] + 2 Ferrocytochrome C [cytosol] → H2O [cytosol] + Nitrite [cytosol] + 2 H+ [periplasm] + 2 Ferricytochrome c [cytosol]

8. Ureidoglycolate hydrolase, EC 3.5.3.19
   2 H+ + H2O + (-)-Ureidoglycolate → CO2 + Glyoxylate + 2 Ammonium  (cytosol)